One subsystem of AGORA2 Escherichia coli str K 12 substr W3110, a genome-scale metabolic model of Escherichia coli str K 12 substr W3110, version 2.01: 35 reactions and 30 genes.

1. 5-deoxyadenosine nuclosidase
   5-Deoxyadenosine + H2O -> 5-deoxyribose + Adenine  (cytosol)

2. Trans-aconitate methyltransferase, EC 2.1.1.144
   trans-Aconitate + S-Adenosyl-L-methionine -> E-3-carboxy-2-pentenedioate 6-methyl ester + S-Adenosyl-L-homocysteine  (cytosol)
   Genes: Y75_RS08010

3. acetylornithine transaminase, EC 2.6.1.11
   N(2)-acetyl-L-ornithine + 2-Oxoglutarate <-> 2-acetamido-5-oxopentanoate + L-glutamate  (cytosol)
   Genes: 316407.3.3188_7.peg

4. glutamate 5-kinase, EC 2.7.2.11
   ATP + L-glutamate -> ADP + L-Glutamate 5-phosphate  (cytosol)
   Genes: 316407.3.231.peg

5. Glutamate-5-semialdehyde dehydrogenase, reversible, EC 1.2.1.41
   L-Glutamate 5-phosphate + H+ + NADPH <-> L-Glutamate 5-semialdehyde + NADP+ + phosphate  (cytosol)
   Genes: Y75_RS01240

6. ornithine transacetylase, EC 2.3.1.35
   N(2)-acetyl-L-ornithine + L-glutamate <-> N-acetyl-L-glutamate(2-) + Ornithine  (cytosol)
   Genes: 316407.3.3189.peg

7. acetylglutamate kinase, EC 2.7.2.8
   N-acetyl-L-glutamate(2-) + ATP -> N-acetyl-L-gamma-glutamyl phosphate(3-) + ADP  (cytosol)
   Genes: Y75_RS17295

8. Adenosylmethionine Decarboxylase, EC 4.1.1.50
   S-Adenosyl-L-methionine + H+ -> S-Adenosylmethioninamine + CO2  (cytosol)
   Genes: Y75_RS00610

9. allophanate hydrolase, EC 3.5.1.54
   Allophanate + H2O + 3 H+ -> 2 CO2 + 2 Ammonium  (cytosol)
   Genes: Y75_RS03680 and Y75_RS03685

10. amidase, EC 3.5.1.4
   4-Guanidinobutanamide + H2O -> 4-Guanidinobutanoate + Ammonium  (cytosol)
   Genes: Y75_RS01120 or Y75_RS23310

11. amidase, EC 3.5.1.4
   H2O + 2-Phenylacetamide -> Ammonium + phenylacetate  (cytosol)
   Genes: Y75_RS01120 or Y75_RS23310

12. amidase, EC 3.5.1.4
   Acetamide + H2O -> Acetate + Ammonium  (cytosol)
   Genes: Y75_RS01120 or Y75_RS23310

13. amidase, EC 3.5.1.4
   Acrylamide + H2O -> acrylate + Ammonium  (cytosol)
   Genes: Y75_RS01120 or Y75_RS23310

14. arginine decarboxylase, EC 4.1.1.19
   L-arginine + H+ -> agmatinium(2+) + CO2  (cytosol)
   Genes: Y75_RS21480 or Y75_RS15300

15. agmatinase, EC 3.5.3.11
   agmatinium(2+) + H2O -> Putrescine + Urea  (cytosol)
   Genes: Y75_RS15295

16. Putrescine Transaminase, EC 2.6.1.29
   2-Oxoglutarate + Putrescine -> 4-Aminobutanal + L-glutamate  (cytosol)
   Genes: Y75_RS16000

17. Arginine succinyltransferase, EC 2.3.1.109
   L-arginine + Succinyl-CoA -> CoA + H+ + N2-Succinyl-L-arginine  (cytosol)
   Genes: Y75_RS09200

18. Succinylarginine dihydrolase, EC 2.6.1.69
   2 H2O + 2 H+ + N2-Succinyl-L-arginine -> CO2 + 2 Ammonium + N2-Succinyl-L-ornithine  (cytosol)
   Genes: Y75_RS09190

19. Succinylornithine transaminase, EC 2.6.1.81
   2-Oxoglutarate + N2-Succinyl-L-ornithine -> L-glutamate + N2-Succinyl-L-glutamate 5-semialdehyde  (cytosol)
   Genes: Y75_RS09205

20. Succinylglutamic semialdehyde dehydrogenase, EC 1.2.1.71
   H2O + NAD+ + N2-Succinyl-L-glutamate 5-semialdehyde -> 2 H+ + NADH + N2-Succinyl-L-glutamate  (cytosol)
   Genes: Y75_RS09195

21. Succinylglutamate desuccinylase, EC 3.5.1.96
   H2O + N2-Succinyl-L-glutamate -> L-glutamate + Succinate  (cytosol)
   Genes: Y75_RS09185

22. Carbamate kinase
   ATP + CO2 + Ammonium -> ADP + Carbamoyl phosphate + 2 H+  (cytosol)
   Genes: Y75_RS01670 or Y75_RS02670

23. L-Erythro-4-Hydroxyglutamate:2-Oxoglutarate Aminotransferase, EC 2.6.1.1
   2-Oxoglutarate + erythro-4-hydroxy-L-glutamate(1-) -> 4-hydroxy-2-oxoglutarate(2-) + L-glutamate  (cytosol)
   Genes: Y75_RS04825

24. 2-dehydro-3-deoxy-phosphogluconate aldolase, EC 4.1.2.14
   4-hydroxy-2-oxoglutarate(2-) <-> glyoxylate + Pyruvate  (cytosol)
   Genes: Y75_RS09760 and Y75_RS09760

25. gamma-glutamyl-gamma aminobutyric acid dehydrogenase, EC 1.2.1.-
   gamma-glutamyl-gamma-butyraldehyde + H2O + NADP+ <-> gamma-glutamyl-gamma aminobutyric acid + 2 H+ + NADPH  (cytosol)
   Genes: Y75_RS06860

26. Gamma-glutamyl-gamma aminobutyric acid dehydrogenase, NAD, EC 1.2.1.-
   gamma-glutamyl-gamma-butyraldehyde + H2O + NAD+ <-> gamma-glutamyl-gamma aminobutyric acid + 2 H+ + NADH  (cytosol)
   Genes: Y75_RS06860

27. methylthioadenosine nucleosidase, EC 3.2.2.16
   5-Methylthioadenosine + H2O -> 5-Methylthio-D-ribose + Adenine  (cytosol)
   Genes: Y75_RS00810 and Y75_RS00810

28. L-ProlineNADP+ 5-oxidoreductase, EC 1.5.1.2
   NADP+ + L-proline <-> 1-Pyrroline-5-carboxylate + 2 H+ + NADPH  (cytosol)
   Genes: Y75_RS01985

29. L-ProlineNAD+ 5-Oxidoreductase, EC 1.5.1.2, 1.5.99.8
   NAD+ + L-proline -> 1-Pyrroline-5-carboxylate + 2 H+ + NADH  (cytosol)
   Genes: Y75_RS01985

30. Proline Dehydrogenase, EC 1.5.-.-, 1.5.99.8
   FAD + L-proline -> 1-Pyrroline-5-carboxylate + FADH2 + H+  (cytosol)
   Genes: Y75_RS05290

31. Proline dehydrogenase (trans-4-Hydroxy-L-proline), EC 1.5.99.8
   trans-4-hydroxy-L-proline + FAD <-> L-1-Pyrroline-3-hydroxy-5-carboxylate + FADH2 + H+  (cytosol)
   Genes: Y75_RS05290

32. Glutathionylspermidine amidase, EC 3.5.1.78
   Glutathionylspermidine + H2O -> Reduced glutathione + Spermidine  (cytosol)
   Genes: Y75_RS15560

33. Glutathionylspermidine synthetase, EC 6.3.1.8
   ATP + Reduced glutathione + Spermidine -> ADP + Glutathionylspermidine + H+ + phosphate  (cytosol)
   Genes: Y75_RS15560

34. Spermidine acetyltransferase, EC 2.3.1.57
   Acetyl-CoA + Spermidine -> N(1)-acetylspermidinium(2+) + CoA + H+  (cytosol)
   Genes: Y75_RS08345

35. Spermidine acetyltransferase (N8), EC 2.3.1.57, 2.6.1.29
   Acetyl-CoA + Spermidine -> CoA + H+ + N(8)-acetylspermidinium(2+)  (cytosol)
   Genes: Y75_RS08345

Subsystem: Arginine and proline metabolism